SRR9220527.asm1 (Gibbons-Lab/2021_microbiome_course_data): Cofactor and Prosthetic Group Metabolism
Organism: an organism or community that the file does not name
24 reactions and 27 genes.
The model file names no subsystems; reactions are grouped by the subsystem or pathway that their identifiers have in BiGG, VMH, KEGG or MetaCyc, so a group may be only a fragment of its pathway.

1. 4-(cytidine 5'-diphospho)-2-C-methyl-D-erythritol kinase
   4-(cytidine 5'-diphospho)-2-C-methyl-D-erythritol + ATP → 2-phospho-4-(cytidine 5'-diphospho)-2-C-methyl-D-erythritol + ADP + H+  (cytosol)
   Genes: k141_17_44

2. Dephospho-CoA kinase
   ATP + Dephospho-CoA → ADP + CoA + H+  (cytosol)
   Genes: k141_20_81

3. GTP cyclohydrolase II
   GTP + 3 H2O → 2 5 Diamino 6 hydroxy 4 5 phosphoribosylamino pyrimidine + Formate + 2 H+ + Diphosphate  (cytosol)
   Genes: k141_42_50

4. ATP:GTP 3'-diphosphotransferase, EC 2.7.6.5
   ATP + GTP → AMP + Guanosine 3'-diphosphate 5'-triphosphate + H+  (cytosol)
   Genes: k141_2_45 or k141_48_63
   Rhea 22088, 22089; KEGG R00429; MetaNetX MNXR100457

5. Hydroxymethylpyrimidine kinase (ATP)
   4-Amino-5-hydroxymethyl-2-methylpyrimidine + ATP → 4-Amino-2-methyl-5-phosphomethylpyrimidine + ADP + H+  (cytosol)
   Genes: k141_30_8

6. Lipoate-ATP adenylate transferase
   ATP + H+ + Lipoate → Lipoyl-AMP + Diphosphate  (cytosol)
   Genes: k141_33_16

7. Mevalonate kinase (atp)
   ATP + R Mevalonate → R 5 Phosphomevalonate + ADP + H+  (cytosol)
   Genes: k141_50_83

8. N-(1-amino-1-carboxy-2-ethyl)-glutamic acid Synthase
   L-Glutamate + O-Phospho-L-serine → N-(1-amino-1-carboxy-2-ethyl)-glutamic acid + Phosphate + H+  (cytosol)
   Genes: k141_2_4

9. DAPAS
   H2O + N-(1-amino-1-carboxy-2-ethyl)-glutamic acid + NAD+ → 2,3-diaminopropionate + 2-Oxoglutarate + H+ + NADH  (cytosol)
   Genes: k141_19_109

10. NAD kinase
   ATP + NAD+ → ADP + NADP+ + H+  (cytosol)
   Genes: k141_2_46

11. Nicotinamide ribonucleotide phosphohydrolase
   H2O + NMN → Phosphate + N Ribosylnicotinamide  (cytosol)
   Genes: k141_42_101

12. Purine-nucleoside phosphorylase
   Phosphate + N Ribosylnicotinamide ⇌ Nicotinamide + Alpha-D-Ribose 1-phosphate + H+  (cytosol)
   Genes: k141_22_132

13. Nucleotide phosphatase
   Nicotinate D-ribonucleoside + Phosphate ⇌ Nicotinate + Alpha-D-Ribose 1-phosphate + H+  (cytosol)
   Genes: k141_22_132

14. Pyridoxal kinase
   ATP + Pyridoxal → ADP + Pyridoxal 5'-phosphate + H+  (cytosol)
   Genes: k141_30_8

15. Riboflavin kinase
   ATP + Riboflavin C17H20N4O6 → ADP + FMN C17H19N4O9P + H+  (cytosol)
   Genes: k141_27_37

16. FMN adenylyltransferase
   ATP + FMN C17H19N4O9P + H+ → FAD + Diphosphate  (cytosol)
   Genes: k141_27_37

17. Riboflavin synthase
   4-(1-D-Ribitylamino)-5-aminouracil + 3,4-dihydroxy-2-butanone 4-phosphate → 6,7-Dimethyl-8-(1-D-ribityl)lumazine + 2 H2O + Phosphate  (cytosol)
   Genes: k141_42_51

18. Staphyloferrin A Mediated Iron Acquisition
   Fe2+ + Staphyloferrin A ⇌ Iron bound extracellular staphyloferrin A  (extracellular space)
   Genes: k141_27_88 and k141_27_89 and k141_27_90

19. Staphyloferrin B Mediated Iron Acquisition
   Fe2+ + Staphyloferrin B ⇌ Iron bound extracellular staphyloferrin B  (extracellular space)
   Genes: k141_27_88 and k141_27_89 and k141_27_90

20. Superoxide dismutase
   2 Superoxide anion + 2 H+ → Hydrogen peroxide + O2  (cytosol)
   Genes: k141_33_120

21. O-succinylbenzoate-CoA ligase
   ATP + CoA + O-Succinylbenzoate → AMP + Diphosphate + O-Succinylbenzoyl-CoA  (cytosol)
   Genes: k141_15_186

22. Hydrogen peroxide reductase (thioredoxin), EC 1.11.1.15, 1.11.1.16
   Hydrogen peroxide + Reduced thioredoxin → 2 H2O + Oxidized thioredoxin  (cytosol)
   Genes: k141_19_96 or k141_2_1 or (k141_15_197 and k141_15_198) or (k141_19_96 and k141_2_1) or (k141_15_197 and k141_15_198 and k141_19_96)
   MetaNetX MNXR104815

23. Thiazole phosphate synthesis
   ATP + L-Cysteine + 1-deoxy-D-xylulose 5-phosphate + L-Tyrosine → 4-Hydroxy-benzyl alcohol + 4-Methyl-5-(2-phosphoethyl)-thiazole + L-Alanine + AMP + CO2 + H2O + Diphosphate + H+  (cytosol)
   Genes: k141_31_10 or k141_42_5

24. Thiamine diphosphokinase
   ATP + Thiamin → AMP + Thiamine diphosphate + H+  (cytosol)
   Genes: k141_17_21

Genes: k141_17_44, k141_19_109, k141_20_81, k141_27_37, k141_42_50, k141_2_45, k141_48_63, k141_30_8, k141_33_16, k141_50_83, k141_2_4, k141_2_46, k141_42_101, k141_22_132, k141_42_51, k141_27_88, k141_27_89, k141_27_90, k141_33_120, k141_15_186, k141_19_96, k141_2_1, k141_15_197, k141_15_198, k141_31_10, k141_42_5, k141_17_21